AGORA 1.03 Yersinia frederiksenii ATCC 33641: Peptide metabolism
Organism: Yersinia frederiksenii ATCC 33641
18 reactions and 6 genes.

1. Hydrolysis of L-alanyl-L-aspartate
   L-alanyl-L-aspartate + H2O <=> L-alanine + L-aspartate(1-)  (cytosol)
   Genes: (g.1009.peg.2453 or g.1009.peg.2246) or g.1009.peg.1549 or g.1009.peg.381 or g.1009.peg.1076 or g.1009.peg.809

2. Hydrolysis of L-alanyl-L-glutamine
   L-alanyl-L-glutamine + H2O <=> L-alanine + L-glutamine  (cytosol)
   Genes: (g.1009.peg.2453 or g.1009.peg.2246) or g.1009.peg.1549 or g.1009.peg.381 or g.1009.peg.1076 or g.1009.peg.809

3. Hydrolysis of L-alanyl-L-glutamate
   L-alanyl-L-glutamate + H2O <=> L-alanine + L-glutamate(1-)  (cytosol)
   Genes: (g.1009.peg.2453 or g.1009.peg.2246) or g.1009.peg.1549 or g.1009.peg.381 or g.1009.peg.1076 or g.1009.peg.809

4. Hydrolysis of L-alanylglycine
   L-alanylglycine + H2O <=> L-alanine + Glycine  (cytosol)
   Genes: (g.1009.peg.2246 or g.1009.peg.2453) or g.1009.peg.1549 or g.1009.peg.381 or g.1009.peg.1076 or g.1009.peg.809

5. Hydrolysis of L-alanyl-L-histidine
   L-alanyl-L-histidine + H2O <=> L-alanine + L-histidine  (cytosol)
   Genes: (g.1009.peg.2246 or g.1009.peg.2453) or g.1009.peg.1549 or g.1009.peg.381 or g.1009.peg.1076 or g.1009.peg.809

6. Hydrolysis of L-alanyl-L-leucine
   L-alanyl-L-leucine + H2O <=> L-alanine + L-leucine  (cytosol)
   Genes: (g.1009.peg.2246 or g.1009.peg.2453) or g.1009.peg.1549 or g.1009.peg.381 or g.1009.peg.1076 or g.1009.peg.809

7. Hydrolysis of L-alanyl-L-threonine
   L-alanyl-L-threonine + H2O <=> L-alanine + L-threonine  (cytosol)
   Genes: (g.1009.peg.2246 or g.1009.peg.2453) or g.1009.peg.1549 or g.1009.peg.381 or g.1009.peg.1076 or g.1009.peg.809

8. Hydrolysis of L-methionyl-L-alanine
   H2O + L-methionyl-L-alanine <=> L-alanine + L-methionine  (cytosol)
   Genes: (g.1009.peg.2453 or g.1009.peg.2246) or g.1009.peg.1549 or g.1009.peg.381 or g.1009.peg.1076 or g.1009.peg.809

9. Hydrolysis of Glycyl-L-methionine
   Glycyl-L-methionine + H2O <=> Glycine + L-methionine  (cytosol)
   Genes: (g.1009.peg.2246 or g.1009.peg.2453) or g.1009.peg.1549 or g.1009.peg.381 or g.1009.peg.1076 or g.1009.peg.809

10. Hydrolysis of Glycyl-L-asparagine
   Glycyl-L-asparagine + H2O <=> L-asparagine + Glycine  (cytosol)
   Genes: (g.1009.peg.2453 or g.1009.peg.2246) or g.1009.peg.1549 or g.1009.peg.381 or g.1009.peg.1076 or g.1009.peg.809

11. Hydrolysis of Glycyl-L-aspartate
   Glycyl-L-aspartate + H2O <=> L-aspartate(1-) + Glycine  (cytosol)
   Genes: (g.1009.peg.2246 or g.1009.peg.2453) or g.1009.peg.1549 or g.1009.peg.381 or g.1009.peg.1076 or g.1009.peg.809

12. Hydrolysis of Glycyl-L-glutamine
   Glycyl-L-glutamine + H2O <=> L-glutamine + Glycine  (cytosol)
   Genes: (g.1009.peg.2246 or g.1009.peg.2453) or g.1009.peg.1549 or g.1009.peg.381 or g.1009.peg.1076 or g.1009.peg.809

13. Hydrolysis of Glycyl-L-glutamate
   Glycyl-L-glutamate + H2O <=> L-glutamate(1-) + Glycine  (cytosol)
   Genes: (g.1009.peg.2246 or g.1009.peg.2453) or g.1009.peg.1549 or g.1009.peg.381 or g.1009.peg.1076 or g.1009.peg.809

14. Hydrolysis of Glycylleucine, EC 3.4.11.2
   Glycylleucine + H2O <=> Glycine + L-leucine  (cytosol)
   Genes: (g.1009.peg.2453 or g.1009.peg.2246) or g.1009.peg.1549 or g.1009.peg.381 or g.1009.peg.1076 or g.1009.peg.809

15. Hydrolysis of Glycylphenylalanine, EC 3.4.11.2, 3.4.13
   Glycylphenylalanine + H2O <=> Glycine + L-phenylalanine  (cytosol)
   Genes: (g.1009.peg.2246 or g.1009.peg.2453) or g.1009.peg.1549 or g.1009.peg.381 or g.1009.peg.1076 or g.1009.peg.809

16. Hydrolysis of Prolylglycine, EC 3.4.13.18
   Glycylproline + H2O <=> Glycine + L-proline  (cytosol)
   Genes: (g.1009.peg.2453 or g.1009.peg.2246) or g.1009.peg.1549 or g.1009.peg.381 or g.1009.peg.1076 or g.1009.peg.809

17. Hydrolysis of Glycyl-L-tyrosine
   Glycyl-L-tyrosine + H2O <=> Glycine + L-tyrosine  (cytosol)
   Genes: (g.1009.peg.2453 or g.1009.peg.2246) or g.1009.peg.1549 or g.1009.peg.381 or g.1009.peg.1076 or g.1009.peg.809

18. Gly-Cys aminopeptidase
   Gly-Cys + H2O => L-cysteine + Glycine  (cytosol)
   Genes: (g.1009.peg.2246 or g.1009.peg.2453) or g.1009.peg.1549 or g.1009.peg.381 or g.1009.peg.1076 or g.1009.peg.809

Genes: g.1009.peg.2453, g.1009.peg.2246, g.1009.peg.1549, g.1009.peg.381, g.1009.peg.1076, g.1009.peg.809